A KEGG organism pathway
Organism: Winslowiella toletana (Prokaryotes > Bacteria > Enterobacteria > Winslowiella)
Projected from a reference pathway through KEGG orthologs, so not all of it need apply to this organism.

Reaction sequence 1:
1) Sulfate => Adenylyl sulfate. ATP + Sulfate <=> Diphosphate + Adenylyl sulfate (R00529, EC 2.7.7.4). Catalysed by sulfate adenylyltransferase subunit 1: cysN (RIN69_17755); sulfate adenylyltransferase subunit 2: cysD (RIN69_17760).
2) Adenylyl sulfate => 3'-Phosphoadenylyl sulfate. ATP + Adenylyl sulfate <=> ADP + 3'-Phosphoadenylyl sulfate (R00509, EC 2.7.1.25). Catalysed by adenylylsulfate kinase: cysC (RIN69_17750).
3) 3'-Phosphoadenylyl sulfate => Sulfite. Thioredoxin + 3'-Phosphoadenylyl sulfate <=> Thioredoxin disulfide + Sulfite + Adenosine 3',5'-bisphosphate (R02021, EC 1.8.4.8). Catalysed by phosphoadenosine phosphosulfate reductase: RIN69_17785.
4) Sulfite => Hydrogen sulfide. Hydrogen sulfide + 3 NADP+ + 3 H2O <=> Sulfite + 3 NADPH + 3 H+ (R00858, EC 1.8.1.2). Catalysed by sulfite reductase (NADPH) flavoprotein alpha-component: RIN69_02405, cysJ (RIN69_17795); sulfite reductase (NADPH) hemoprotein beta-component: cysI (RIN69_17790).

Further reactions:
  Hydrogen sulfide => L-Cysteine. O-Acetyl-L-serine + Hydrogen sulfide <=> L-Cysteine + Acetate (R00897, EC 2.5.1.47). Catalysed by cysteine synthase: RIN69_11720, cysK (RIN69_16250).

The pathway described above: Sulfur cycle - Winslowiella toletana
KEGG pathway eto01320
Class: Pathway map

Sulfur is one of the six most common chemical elements CHNOPS that constitute living organisms. This map shows a biogeochemical cycle of sulfur compounds and how different microorganisms are responsible for chemical transformations under different environments including atmospheric, hydrospheric and lithospheric environments. Details of chemical reactions and responsible enzymes are shown in map00920 for Sulfur metabolism. Here chemical transformations are represented by KEGG modules, including sulfur reduction from elemental sulfur to hydrogen sulfide by sulfur-reducing bacteria and archaea, sulfide oxidation from hydrogen sulfide to elemental sulfur by sulfur-oxidizing phototrophs, sulfur oxidataion from thiosulfate to sulfate by sulfur-oxidizing chemotrophs, dissimilatory sulfate reduction by sulfate-reducing bacteria and archaea, and assimilatory sulfate reduction by both prokaryotes and eukaryotes excluding animals.

Modules complete in this genome:
  Cysteine biosynthesis, serine => cysteine (M00021)
  Assimilatory sulfate reduction, sulfate => H2S (M00176)
